Histidine metabolism in Streptococcus thermophilus (strain ATCC BAA-491 / LMD-9)
Subsystem of Path2Models BMID000000140502, a genome-scale metabolic model of Streptococcus thermophilus (strain ATCC BAA-491 / LMD-9). It holds 11 reactions and 23 genes.
The model assigns no subsystems; reactions are grouped by the KEGG pathway of their KEGG reaction, so a group may be only a fragment of its pathway. Arrows are two-way because the pipeline did not curate directions.

- ATP + 5-phosphoribosyl diphosphate <=> diphosphate(3-) + 1-(5-phospho-D-ribosyl)-ATP in the intracellular. 1-(5-phospho-D-ribosyl)-ATP:diphosphate phospho-alpha-D-ribosyl-transferase (EC 2.4.2.17), encoded by STER_1205 or STER_1206 or MetaCyc_GJ9F_1206_MONOMER or MetaCyc_GJ9F_1205_MONOMER.
- H(+) + diphosphate(3-) + 1-(5-phosphoribosyl)-5'-AMP <=> 1-(5-phospho-D-ribosyl)-ATP + H2O in the intracellular. Phosphoribosyl-ATP pyrophosphohydrolase (EC 3.6.1.31), encoded by STER_1198 or MetaCyc_GJ9F_1198_MONOMER or MetaCyc_GJ9F_1199_MONOMER.
- 3-(imidazol-4-yl)-2-oxopropyl phosphate(2-) + L-glutamate <=> L-histidinol phosphate(1-) + 2-oxoglutarate in the intracellular. 5-Amino-2-oxopentanoate:2-oxoglutarate aminotransferase (EC 2.6.1.9), encoded by STER_1207 or MetaCyc_GJ9F_1207_MONOMER.
- L-histidinol(1+) + phosphate <=> L-histidinol phosphate(1-) + H2O in the intracellular. L-Histidinol-phosphate phosphohydrolase (EC 3.1.3.15), encoded by MetaCyc_GJ9F_1203_MONOMER.
- 3-(imidazol-4-yl)-2-oxopropyl phosphate(2-) + H2O <=> D-erythro-1-(imidazol-4-yl)glycerol 3-phosphate(2-) in the intracellular. D-erythro-1-(Imidazol-4-yl)glycerol 3-phosphate hydro-lyase (EC 4.2.1.19), encoded by STER_1203 or MetaCyc_GJ9F_1203_MONOMER.
- H(+) + D-erythro-1-(imidazol-4-yl)glycerol 3-phosphate(2-) + 5-amino-1-(5-phospho-D-ribosyl)imidazole-4-carboxamide(2-) + L-glutamate <=> 5-[(5-phospho-1-deoxy-D-ribulos-1-ylimino)methylamino]-1-(5-phospho-D-ribosyl)imidazole-4-carboxamide + L-glutamine zwitterion in the intracellular. R04558 (EC 2.4.2.-, 4.1.3.-), encoded by STER_1200 or STER_1202 or MetaCyc_GJ9F_1200_MONOMER or MetaCyc_GJ9F_1202_MONOMER.
- 1-(5-phospho-D-ribosyl)-5-[(5-phospho-D-ribosylamino)methylideneamino]imidazole-4-carboxamide(4-) <=> 5-[(5-phospho-1-deoxy-D-ribulos-1-ylimino)methylamino]-1-(5-phospho-D-ribosyl)imidazole-4-carboxamide in the intracellular. N-(5'-Phospho-D-ribosylformimino)-5-amino-1- (5''-phospho-D-ribosyl)-4-imidazolecarboxamide ketol-isomerase (EC 5.3.1.16), encoded by STER_1201 or MetaCyc_GJ9F_1201_MONOMER.
- 1-(5-phospho-D-ribosyl)-5-[(5-phospho-D-ribosylamino)methylideneamino]imidazole-4-carboxamide(4-) <=> 1-(5-phosphoribosyl)-5'-AMP + H2O in the intracellular. 1-(5-phospho-D-ribosyl)-AMP 1,6-hydrolase (EC 3.5.4.19), encoded by STER_1199 or MetaCyc_GJ9F_1199_MONOMER.
- H(+) + S-adenosyl-L-homocysteine + N(pros)-methyl-L-histidine <=> L-histidine zwitterion + S-adenosyl-L-methionine in the intracellular. S-adenosyl-L-methionine:L-histidine N-methyltransferase (EC 2.1.1.-), encoded by STER_0423 or STER_1005 or STER_1580.
- H2O + L-histidinal + NAD(+) <=> 2 H(+) + NADH(2-) + L-histidine zwitterion in the intracellular. L-histidinal:NAD+ oxidoreductase (EC 1.1.1.23), encoded by STER_1204 or MetaCyc_GJ9F_1204_MONOMER.
- H(+) + NADH(2-) + L-histidinal <=> L-histidinol(1+) + NAD(+) in the intracellular. L-Histidinol:NAD+ oxidoreductase (EC 1.1.1.23), encoded by STER_1204 or MetaCyc_GJ9F_1204_MONOMER.